Automatically generated model for Zebrafish-Full-dko - Zebrafish-Full-dko (SimonLammmm/ad-pd-retinoid): Glycerolipid metabolism
Organism: an organism or community that the file does not name
13 reactions.
The model file names no subsystems; reactions are grouped by the subsystem or pathway that their identifiers have in BiGG, VMH, KEGG or MetaCyc, so a group may be only a fragment of its pathway.

- Flavin adenine dinucleotide oxidized + Glycerol 3-phosphate => Dihydroxyacetone phosphate + Flavin adenine dinucleotide reduced in the mitochondrial matrix. sn-Glycerol-3-phosphate:(acceptor) 2-oxidoreductase [mitochondrial inner membrane] (EC 1.1.5.3), no gene assigned.
- Acyl-CoA + Glycerol 3-phosphate => Coenzyme A + 1-Acyl sn glycerol 3-phosphate C1920H3622O700P100 in the cytoplasm. acyl-CoA:sn-glycerol-3-phosphate 1-O-acyltransferase [endoplasmic reticulum membrane] (EC 2.3.1.15), no gene assigned.
- Acyl-CoA + 1-Acyl sn glycerol 3-phosphate C1920H3622O700P100 => Coenzyme A + Phosphatidate in the cytoplasm. acyl-CoA:1-acyl-sn-glycerol-3-phosphate 2-O-acyltransferase [endoplasmic reticulum membrane] (EC 2.3.1.51), no gene assigned.
- H2O + Phosphatidate => Phosphate + Diacylglycerol in the cytoplasm. 1,2-Diacyl-sn-glycerol 3-phosphate phosphohydrolase [plasma membrane] (EC 3.1.3.4), no gene assigned.
- Acyl-CoA + Diacylglycerol => Coenzyme A + Triacylglycerol in the cytoplasm. acyl-CoA:1,2-diacyl-sn-glycerol O-acyltransferase [endoplasmic reticulum membrane] (EC 2.3.1.20), no gene assigned.
- H2O + Phosphatidate => Phosphate + Diacylglycerol in the cytoplasm. 1,2-Diacyl-sn-glycerol 3-phosphate phosphohydrolase [plasma membrane] (EC 3.1.3.4), no gene assigned.
- Acyl-CoA + Glycerol 3-phosphate => Coenzyme A + 1-Acyl sn glycerol 3-phosphate C1920H3622O700P100 in the cytoplasm. acyl-CoA:sn-glycerol-3-phosphate 1-O-acyltransferase [mitochondrial outer membrane] (EC 2.3.1.15), no gene assigned.
- H2O + Monoacylglycerol => Glycerol + Fatty acid in the cytoplasm. 1-acylglycerol acylhydrolase [plasma membrane] (EC 3.1.1.23), no gene assigned.
- Nicotinamide adenine dinucleotide phosphate + Glycerol <=> Nicotinamide adenine dinucleotide phosphate - reduced + proton + D-Glyceraldehyde in the cytoplasm. Glycerol:NADP+ oxidoreductase [cytosol] (EC 1.1.1.21), no gene assigned.
- Nicotinamide adenine dinucleotide phosphate + Glycerol <=> Nicotinamide adenine dinucleotide phosphate - reduced + proton + D-Glyceraldehyde in the cytoplasm. Glycerol:NADP+ oxidoreductase [plasma membrane] (EC 1.1.1.2), no gene assigned.
- H2O + Nicotinamide adenine dinucleotide + D-Glyceraldehyde <=> Nicotinamide adenine dinucleotide - reduced + proton + (R)-Glycerate in the cytoplasm. D-Glyceraldehyde:NAD+ oxidoreductase [cytosol] (EC 1.2.1.3), no gene assigned.
- Diacylglycerol + R total => Triacylglycerol in the extracellular space. Glycerol acylhydrolase [plasma membrane] (EC 3.1.1.34), no gene assigned.
- H2O + Triacylglycerol => Diacylglycerol + R total in the extracellular space. Triacylglycerol acylhydrolase [extracellular] (EC 3.1.1.3), no gene assigned.